No description (dengxiao01/model_contorl): genome-scale metabolic model of Lactiplantibacillus plantarum WCFS1
File rhea_LACPL.COBRA-sbml3.xml in the GitHub repository dengxiao01/model_contorl.
Description: No description
Organism: Lactobacillus plantarum (strain ATCC BAA-793 / NCIMB 8826 / WCFS1) (Strain: ATCC BAA-793 / NCIMB 8826 / WCFS1)
Lineage: Bacteria, Firmicutes, Bacilli, Lactobacillales, Lactobacillaceae, Lactiplantibacillus

The model has 250 reactions, 436 metabolites and 249 genes. Metabolites by compartment: generic compartment 1 436.
The model file names no subsystems; reactions are grouped by the subsystem or pathway that their identifiers have in BiGG, VMH, KEGG or MetaCyc, so a group may be only a fragment of its pathway.

Subsystems (reactions, genes):
- Reactions with no subsystem: 87, 88
- Nucleotide Salvage Pathway: 18, 17
- Cofactor and Prosthetic Group Biosynthesis: 12, 12
- Purine and Pyrimidine Biosynthesis: 12, 12
- Arginine and proline metabolism: 9, 13
- Cell Envelope Biosynthesis: 9, 9
- Histidine metabolism: 9, 11
- Alternate Carbon Metabolism: 6, 7
- Glycolysis / Gluconeogenesis: 5, 7
- Tyrosine, Tryptophan, and Phenylalanine Metabolism: 5, 5
- Pyruvate metabolism: 4, 4
- Primary bile acid biosynthesis: 4, 1
- Folate Metabolism: 3, 2
- Threonine and Lysine Metabolism: 2, 2
- Amino acid metabolism: Proline and Arginine metabolism: 2, 2
- aminophosphonate metabolism: 2, 2
- Phenylalanine, tyrosine and tryptophan biosynthesis: 2, 2
- Glycine and Serine Metabolism: 2, 2
- Pentose and glucuronate interconversions: 2, 2
- Lysine biosynthesis: 2, 2
- Peptidoglycan biosynthesis: 2, 2
- Pentose phosphate pathway: 2, 2
- Methionine Metabolism: 2, 2
- Glycine, serine and threonine metabolism: 2, 3
- Inositol phosphate metabolism: 2, 2
- Galactose metabolism: 2, 2
- nickel cofactor biosynthesis: 2, 2
- Purine metabolism: 2, 2
- Amino acids and related molecules: 2, 2
- Alanine and Aspartate Metabolism: 2, 2
- Glutamate metabolism: 1, 2
- Glutamate metabolism;Glutathione metabolism: 1, 1
- Biosynthesis of steroids: 1, 1
- Glycolysis/Gluconeogenesis/Entner-Doudoroff pathway: 1, 2
- Benzoate degradation: 1, 1
- Aminobenzoate degradation: 1, 1
- peptidoglycan biosynthesis II (staphylococci): 1, 1
- NADH repair (prokaryotes): 1, 1
- NADPH repair (prokaryotes): 1, 1
- Thiamine metabolism: 1, 1
- superpathway of fucose and rhamnose degradation: 1, 1
- L-malate degradation I: 1, 1
- thiamine diphosphate biosynthesis I (E. coli): 1, 1
- heme b biosynthesis IV (Gram-positive bacteria): 1, 1
- molybdenum cofactor biosynthesis: 1, 1
- CDP-diacylglycerol biosynthesis III: 1, 1
- Starch and sucrose metabolism: 1, 1
- Oxidative Phosphorylation: 1, 1
- S-adenosyl-L-methionine cycle I: 1, 1
- Fructose and mannose metabolism: 1, 1
- Calvin-Benson-Bassham cycle: 1, 1
- D-Glutamine and D-glutamate metabolism: 1, 1
- Amino acid metabolism: Lysine biosynthesis: 1, 1
- ribose phosphorylation: 1, 1
- Amino sugar and nucleotide sugar metabolism: 1, 2
- Biomass and maintenance functions: 1, 4
- NAD Metabolism: 1, 1
- Purine metabolism (De novo): 1, 1
- Nucleotides: 1, 1
- Streptomycin biosynthesis: 1, 1
- Cofactor and Prosthetic Group Biosynthesis, Pantothenate and CoA Biosynthesis: 1, 1
- Terpenoid backbone biosynthesis: 1, 1
- Glycerophospholipid metabolism: 1, 1